gapfilled_cpd00008_c0 (C-CoMP-STC/GEM-mit1002): Fatty acid elongation
Organism: an organism or community that the file does not name
15 reactions and 11 genes.
The model file names no subsystems; reactions are grouped by the subsystem or pathway that their identifiers have in BiGG, VMH, KEGG or MetaCyc, so a group may be only a fragment of its pathway.

1. Hexanoyl-CoA:acetyl-CoA C-acyltransferase, EC 2.3.1.16
   Acetyl-CoA + Hexanoyl-CoA <=> CoA + 3-Oxooctanoyl-CoA  (cytosol)
   Genes: 1682 or 554 or 1247 or 1607

2. (S)-Hydroxydecanoyl-CoA hydro-lyase, EC 4.2.1.17, 4.2.1.74
   (S)-Hydroxydecanoyl-CoA <=> H2O + (2E)-Decenoyl-CoA  (cytosol)
   Genes: 1273 or 555 or 2174 or 1681 or 1248 or 2481

3. (S)-3-Hydroxydodecanoyl-CoA hydro-lyase, EC 4.2.1.17, 4.2.1.74
   (S)-3-Hydroxydodecanoyl-CoA <=> H2O + (2E)-Dodecenoyl-CoA  (cytosol)
   Genes: 1273 or 555 or 2174 or 1681 or 1248 or 2481

4. (S)-3-Hydroxyhexadecanoyl-CoA hydro-lyase, EC 4.2.1.17, 4.2.1.74
   (S)-3-Hydroxyhexadecanoyl-CoA <=> H2O + (2E)-Hexadecenoyl-CoA  (cytosol)
   Genes: 1273 or 555 or 2174 or 1681 or 1248 or 2481

5. Octanoyl-CoA:acetyl-CoA C-acyltransferase, EC 2.3.1.16
   Acetyl-CoA + Octanoyl-CoA <=> CoA + 3-Oxodecanoyl-CoA  (cytosol)
   Genes: 1682 or 554 or 1247 or 1682 or 554 or 1247 or 1607

6. myristoyl-CoA:acetylCoA C-myristoyltransferase, EC 2.3.1.155, 2.3.1.16
   Acetyl-CoA + Myristoyl-CoA <=> CoA + 3-Oxopalmitoyl-CoA  (cytosol)
   Genes: 1682 or 554 or 1247 or 1607

7. (S)-3-Hydroxyhexadecanoyl-CoA:NAD+ oxidoreductase, EC 1.1.1.211, 1.1.1.35
   NAD + (S)-3-Hydroxyhexadecanoyl-CoA <=> NADH + H+ + 3-Oxopalmitoyl-CoA  (cytosol)

8. (S)-Hydroxyoctanoyl-CoA hydro-lyase, EC 4.2.1.17, 4.2.1.74
   (S)-Hydroxyoctanoyl-CoA <=> H2O + (2E)-Octenoyl-CoA  (cytosol)
   Genes: 1273 or 555 or 2174 or 1681 or 1248 or 2481

9. Decanoyl-CoA:acetyl-CoA C-acyltransferase, EC 2.3.1.16
   Acetyl-CoA + Decanoyl-CoA <=> CoA + 3-Oxododecanoyl-CoA  (cytosol)
   Genes: 1682 or 554 or 1247 or 1682 or 554 or 1247 or 1607

10. (S)-Hydroxyhexanoyl-CoA:NAD+ oxidoreductase, EC 1.1.1.211, 1.1.1.35
   NAD + (S)-Hydroxyhexanoyl-CoA <=> NADH + H+ + 3-Oxohexanoyl-CoA  (cytosol)
   Genes: 1681 or 1248 or 555

11. butanoyl-CoA:acetyl-CoA C-butanoyltransferase, EC 2.3.1.16, 2.3.1.9
   Acetyl-CoA + Butyryl-CoA <=> CoA + 3-Oxohexanoyl-CoA  (cytosol)
   Genes: 1682 or 554 or 1247 or 1682 or 1607

12. Palmitoyl-CoA hydrolase, EC 3.1.2.2, 3.1.2.22
   H2O + Palmitoyl-CoA => CoA + H+ + Palmitate  (cytosol)
   Genes: 1938

13. (S)-3-Hydroxytetradecanoyl-CoA hydro-lyase, EC 4.2.1.17, 4.2.1.74
   (S)-3-Hydroxytetradecanoyl-CoA <=> H2O + (2E)-Tetradecenoyl-CoA  (cytosol)
   Genes: 1273 or 555 or 2174 or 1681 or 1248 or 2481

14. (S)-Hydroxyhexanoyl-CoA hydro-lyase, EC 4.2.1.-, 4.2.1.17, 4.2.1.74
   (S)-Hydroxyhexanoyl-CoA <=> H2O + (2E)-Hexenoyl-CoA  (cytosol)
   Genes: 1273 or 555 or 2174 or 1681 or 1248 or 2481

15. Lauroyl-CoA:acetyl-CoA C-acyltransferase, EC 2.3.1.16
   Acetyl-CoA + Lauroyl-CoA <=> CoA + 3-Oxotetradecanoyl-CoA  (cytosol)
   Genes: 1607 or 1682 or 554 or 1247 or 1682 or 554 or 1247